B_wexlerae (DriesClose/Validation-PaRMMoSaHN): CDP-6-deoxy-D-gulose biosynthesis
Organism: an organism or community that the file does not name
5 reactions and 2 genes.

1. alpha-D-Glucose 1-phosphate 1,6-phosphomutase, EC 5.4.2.2, 2.7.5.1
   Glucose-1-phosphate <-> D-glucose-6-phosphate  (cytosol)
   Genes: KMAKEL_07510

2. D-Ribose 1,5-phosphomutase, EC 5.4.2.7, 2.7.5.6
   Ribose 1-phosphate <-> ribose-5-phosphate  (cytosol)
   Genes: KMAKEL_07510 or KMAKEL_08225

3. alpha-D-Hexose 1-phosphate 1,6-phosphomutase, EC 5.4.2.2, 2.7.5.1
   alpha-D-Hexose 1-phosphate <-> alpha-D-Hexose 6-phosphate  (cytosol)
   Genes: KMAKEL_07510

4. alpha-D-glucose 1,6-phosphomutase, EC 5.4.2.2, 2.7.5.1
   Glucose-1-phosphate <-> beta-D-Glucose 6-phosphate  (cytosol)
   Genes: KMAKEL_07510

5. D-Ribose 1,5-phosphomutase, EC 5.4.2.7, 2.7.5.6
   Ribose 1-phosphate <-> alpha-D-Ribose 5-phosphate  (cytosol)
   Genes: KMAKEL_07510 or KMAKEL_08225

Genes: KMAKEL_07510, KMAKEL_08225